Alanine and aspartate metabolism in Staphylococcus aureus PPUKM 377 2009
Subsystem of AGORA2 Staphylococcus aureus PPUKM 377 2009, a genome-scale metabolic model of Staphylococcus aureus PPUKM 377 2009, version 2.01. It holds 8 reactions and 10 genes.

- L-alanine + Water + Nicotinamide adenine dinucleotide → proton + Nicotinamide adenine dinucleotide - reduced + Ammonium + Pyruvate in the cytosol. L-alanine dehydrogenase (EC 1.4.1.1), encoded by 1235277.3.1415.peg or 1235277.3.1691.peg.
- L-alanine ⇌ D-alanine in the cytosol. Alanine Racemase (EC 5.1.1.1), encoded by 1235277.3.1997.peg.
- 2 D-alanine + ATP → ADP + D-Alanyl-D-alanine + proton + hydrogenphosphate in the cytosol. D-alanine--D-alanine ligase (EC 6.3.2.4), no gene assigned.
- N(omega)-(L-Arginino)succinate ⇌ L-arginine + Fumarate in the cytosol. Argininosuccinate Lyase (EC 4.3.2.1), encoded by 1235277.3.1903_25.peg or 1235277.3.904_26.peg or 1235277.3.905_26.peg.
- L-aspartate + ATP + L-citrulline → AMP + N(omega)-(L-Arginino)succinate + proton + Diphosphate in the cytosol. Argininosuccinate Synthase (EC 6.3.4.5), encoded by 1235277.3.906_23.peg.
- L-aspartate + ATP + L-glutamine + Water → AMP + L-asparagine + L-glutamate + proton + Diphosphate in the cytosol. Asparagine Synthase (Glutamine-Hydrolysing) (EC 6.3.5.4), no gene assigned.
- L-asparagine + Water → L-aspartate + Ammonium in the cytosol. L-Asparagine Amidohydrolase / Cyanoamino Acid Metabolism / Nitrogen Metabolism Ec:3.5.1.1 Ec:3.5.1.38, encoded by 1235277.3.1456_15.peg.
- 2-Oxoglutarate + L-aspartate ⇌ L-glutamate + Oxaloacetate in the cytosol. Aspartate Transaminase (EC 2.6.1.1), encoded by 1235277.3.1946.peg or 1235277.3.1947.peg.

Genes: 1235277.3.1415.peg, 1235277.3.1691.peg, 1235277.3.1997.peg, 1235277.3.1903_25.peg, 1235277.3.904_26.peg, 1235277.3.905_26.peg, 1235277.3.906_23.peg, 1235277.3.1946.peg, 1235277.3.1947.peg, 1235277.3.1456_15.peg